SRR22360832_bin.28 (ParkinsonLab/Chicken_microbiome): Reactions with no subsystem (part 1 of 2)
Organism: an organism or community that the file does not name
361 reactions and 16 genes.

1. Alanine-Sodium symporter
   L-Alanine [extracellular space] + Na+ [extracellular space] ⇌ L-Alanine [cytosol] + Na+ [cytosol]
   Genes: k141_254814_3006_4388

2. L-alanine transport in via proton symport
   L-Alanine [extracellular space] + H+ [extracellular space] ⇌ H+ [cytosol] + L-Alanine [cytosol]
   Genes: k141_254814_3006_4388

3. Bacterial Gram-negative biomass reaction
   34.9229 H2O + 40.1655 ATP + 0.145888 L-Methionine + 0.00394667 S-Adenosyl-L-methionine + 0.00394667 NAD + 0.00394667 CoA + 0.204843 L-Serine + 0.249808 L-Glutamate + 0.00394667 NADP + 0.249808 L-Glutamine + 0.136423 UTP + 0.228825 L-Aspartate + 0.487626 L-Alanine + 0.581554 Glycine + 0.203371 GTP + 0.32575 L-Lysine + 0.228825 L-Asparagine + 0.280785 L-Arginine + 0.126317 CTP + 0.00394667 TPP + 0.0539586 L-Tryptophan + 0.175865 L-Phenylalanine + 0.1309 L-Tyrosine + 0.0869334 L-Cysteine + 0.00394667 Tetrahydrofolate + 0.00394667 5-Methyltetrahydrofolate + 0.240815 L-Threonine + 0.427672 L-Leucine + 0.00394667 Putrescine + 0.0899311 L-Histidine + 0.401692 L-Valine + 0.00394667 10-Formyltetrahydrofolate + 0.00394667 Spermidine + 0.275789 L-Isoleucine + 0.0137989 Bactoprenyl diphosphate + 0.00394667 FAD + 0.00394667 Heme + 0.00729432 Zn2+ + 0.00729432 Co2+ + 0.00729432 fe3 + 0.00729432 Ca2+ + 0.00729432 Cu2+ + 0.00729432 Fe2+ + 0.00729432 K+ + 0.00394667 GSH + 0.209839 L-Proline + 0.00394667 ACP + 0.0246833 dATP + 0.025486 dCTP + 0.025486 dGTP + 0.0246833 TTP + 0.00729432 Sulfate + 0.00729432 Mg + 0.00729432 Cl- + 0.00729432 Mn2+ + 0.00394667 Pyridoxal phosphate + 0.00394667 Riboflavin + 0.00394667 Calomide + 0.00394667 Siroheme + 0.0104045 Phosphatidylglycerol dioctadecanoyl + 0.0104045 Stearoylcardiolipin (B. subtilis) + 0.0104045 Diisoheptadecanoylphosphatidylglycerol + 0.0104045 Isoheptadecanoylcardiolipin (B. subtilis) + 0.0104045 Dianteisoheptadecanoylphosphatidylglycerol + 0.0104045 Anteisoheptadecanoylcardiolipin (B. subtilis) + 0.0104045 phosphatidylethanolamine dioctadecanoyl + 0.0104045 Dianteisoheptadecanoylphosphatidylethanolamine + 0.0104045 Diisoheptadecanoylphosphatidylethanolamine + 0.0137989 core oligosaccharide lipid A + 0.0137989 Peptidoglycan polymer (n subunits) → 40 H+ + 40 ADP + 39.9927 Phosphate + 0.731926 PPi + 0.00394667 apo-ACP + 0.00394667 Dimethylbenzimidazole + 0.00394667 Cobinamide + 0.0137989 Peptidoglycan polymer (n-1 subunits) + Biomass  (cytosol)

4. Nicotinate-nucleotide:dimethylbenzimidazole phospho-D-ribosyltransferase, EC 2.4.2.21
   Nicotinate ribonucleotide + Dimethylbenzimidazole ⇌ H+ + Niacin + alpha-Ribazole 5'-phosphate  (cytosol)

5. alpha-ribazole 5-phosphate phosphatase, EC 3.1.3.73
   H2O + alpha-Ribazole 5'-phosphate → Phosphate + alpha-Ribazole  (cytosol)

6. Adenosylcobalamin 5'-phosphate synthase, EC 2.7.8.26
   alpha-Ribazole + Adenosylcobinamide-GDP ⇌ H+ + GMP + Calomide  (cytosol)

7. ATP:GMP phosphotransferase, EC 2.7.4.8
   H+ + ATP + GMP ⇌ ADP + GDP  (cytosol)

8. Guanosine 5'-monophosphate phosphohydrolase, EC 3.1.3.5
   H2O + GMP → Phosphate + Guanosine  (cytosol)

9. Guanosine ion-coupled transport
   H+ [extracellular space] + Guanosine [extracellular space] ⇌ H+ [cytosol] + Guanosine [cytosol]

10. ATP:cobinamide Cobeta-adenosyltransferase, EC 2.5.1.17
   ATP + Cobinamide ⇌ Adenosyl cobinamide + Triphosphate  (cytosol)

11. adenylate kinase (Inorganic triphosphate)
   H+ + AMP + Triphosphate ⇌ ADP + PPi  (cytosol)

12. Adenosyl cobinamide kinase, EC 2.7.1.156
   ATP + Adenosyl cobinamide → H+ + ADP + Adenosyl cobinamide phosphate  (cytosol)

13. Adenosyl cobinamide phosphate guanyltransferase, EC 2.7.7.62
   GTP + Adenosyl cobinamide phosphate ⇌ PPi + Adenosylcobinamide-GDP  (cytosol)

14. CoA:apo-[acyl-carrier-protein] pantetheinephosphotransferase, EC 2.7.8.7
   CoA + apo-ACP ⇌ H+ + ACP + Adenosine 3-5-bisphosphate  (cytosol)

15. Adenosine 3',5'-bisphosphate 3'-phosphohydrolase, EC 3.1.3.7
   H2O + Adenosine 3-5-bisphosphate → Phosphate + AMP  (cytosol)

16. Malonyl-CoA:[acyl-carrier-protein] S-malonyltransferase, EC 2.3.1.85, 2.3.1.86
   Malonyl-CoA + ACP → CoA + Malonyl-acyl-carrierprotein-  (cytosol)

17. dodecanoyl-[acyl-carrier-protein]:malonyl-[acyl-carrier-protein] C-acyltransferase (decarboxylating), EC 2.3.1.85, 2.3.1.86
   H+ + Dodecanoyl-ACP + Malonyl-acyl-carrierprotein- → CO2 + ACP + 3-oxotetradecanoyl-acp  (cytosol)

18. (3R)-3-Hydroxytetradecanoyl-[acyl-carrier-protein]:NADP+ oxidoreductase, EC 1.1.1.100
   NADP + HMA ⇌ H+ + NADPH + 3-oxotetradecanoyl-acp  (cytosol)

19. glycerol-3-phosphate acyltransferase (C14:0), EC 2.3.1.15
   Glycerol-3-phosphate + Myristoyl-ACP ⇌ ACP + 1-tetradecanoyl-sn-glycerol 3-phosphate  (cytosol)

20. [Acyl-carrier-protein] acetyltransferase
   CoA + Dodecanoyl-ACP ⇌ ACP + Lauroyl-CoA  (cytosol)

21. Lysophospholipase L1 (2-acylglycerophosphotidate, n-C14:0) (periplasm), EC 3.1.1.5
   H2O + 1-tetradecanoyl-sn-glycerol 3-phosphate ⇌ H+ + Glycerol-3-phosphate + Myristic acid  (cytosol)

22. Phosphatidylglycerol synthase (n-C18:0), EC 2.7.8.5
   Glycerol-3-phosphate + CDP-1,2-dioctadecanoylglycerol → CMP + Phosphatidylglycerophosphate dioctadecanoyl  (cytosol)

23. phosphatidylglycerol phosphate phosphatase (n-C18:0), EC 3.1.3.27
   H2O + Phosphatidylglycerophosphate dioctadecanoyl → H+ + Phosphate + Phosphatidylglycerol dioctadecanoyl  (cytosol)

24. stearoyl-cardiolipin synthase
   2 Phosphatidylglycerol dioctadecanoyl ⇌ Glycerol + Stearoylcardiolipin (B. subtilis)  (cytosol)

25. isoheptadecanoyl-cardiolipin synthase
   2 Diisoheptadecanoylphosphatidylglycerol ⇌ Glycerol + Isoheptadecanoylcardiolipin (B. subtilis)  (cytosol)

26. anteisoheptadecanoyl-cardiolipin synthase
   2 Dianteisoheptadecanoylphosphatidylglycerol ⇌ Glycerol + Anteisoheptadecanoylcardiolipin (B. subtilis)  (cytosol)

27. acyl-CoA:sn-glycerol-3-phosphate 1-O-acyltransferase, EC 2.3.1.15
   Glycerol-3-phosphate + strcoa → CoA + 1-octadecanoyl-sn-glycerol 3-phosphate  (cytosol)

28. stearoyl-1-acylglycerol-3-phosphate O-acyltransferase, EC 2.3.1.51
   H+ + strcoa + 1-octadecanoyl-sn-glycerol 3-phosphate → CoA + 1,2-dioctadecanoyl-sn-glycerol 3-phosphate  (cytosol)

29. CDP-diacylglycerol synthetase (n-C18:0), EC 2.7.7.41
   CTP + 1,2-dioctadecanoyl-sn-glycerol 3-phosphate → H+ + PPi + CDP-1,2-dioctadecanoylglycerol  (cytosol)

30. Phosphatidylserine syntase (n-C18:0), EC 2.7.8.8
   L-Serine + CDP-1,2-dioctadecanoylglycerol → 2 H+ + CMP + phosphatidylserine dioctadecanoyl  (cytosol)

31. Phosphatidylserine decarboxylase (n-C18:0), EC 4.1.1.65
   2 H+ + phosphatidylserine dioctadecanoyl → CO2 + phosphatidylethanolamine dioctadecanoyl  (cytosol)

32. isoheptadecanoyl-glycerol-3-phosphate O-acyltransferase, EC 2.3.1.15
   Glycerol-3-phosphate + fa11coa → CoA + 1-isoheptadecanoyl-sn-glycerol 3-phosphate  (cytosol)

33. isoheptadecanoyl-1-acylglycerol-3-phosphate O-acyltransferase, EC 2.3.1.51
   fa11coa + 1-isoheptadecanoyl-sn-glycerol 3-phosphate → H+ + CoA + 1,2-diisoheptadecanoyl-sn-glycerol 3-phosphate  (cytosol)

34. isoheptadecanoyl-phosphatidate cytidylyltransferase, EC 2.7.7.41
   CTP + 1,2-diisoheptadecanoyl-sn-glycerol 3-phosphate ⇌ H+ + PPi + CDP-1,2-diisoheptadecanoylglycerol  (cytosol)

35. isoheptadecanoyl-CDPdiacylglycerol-serine O-phosphatidyltransferase, EC 2.7.8.8
   L-Serine + CDP-1,2-diisoheptadecanoylglycerol → 2 H+ + CMP + Diisoheptadecanoylphosphatidylserine  (cytosol)

36. isoheptadecanoyl-phosphatidylserine decarboxylase, EC 4.1.1.65
   2 H+ + Diisoheptadecanoylphosphatidylserine ⇌ CO2 + Diisoheptadecanoylphosphatidylethanolamine  (cytosol)

37. isoheptadecanoyl-CDPdiacylglycerol:sn-glycerol-3-phosphate 3-phosphatidyltransferase, EC 2.7.8.5
   Glycerol-3-phosphate + CDP-1,2-diisoheptadecanoylglycerol ⇌ CMP + Diisoheptadecanoylphosphatidylglycerophosphate  (cytosol)

38. isoheptadecanoyl-Phosphatidylglycerophosphate phosphohydrolase, EC 3.1.3.27
   H2O + Diisoheptadecanoylphosphatidylglycerophosphate → H+ + Phosphate + Diisoheptadecanoylphosphatidylglycerol  (cytosol)

39. anteisoheptadecanoyl-glycerol-3-phosphate O-acyltransferase, EC 2.3.1.15
   Glycerol-3-phosphate + fa12coa → CoA + 1-anteisoheptadecanoyl-sn-glycerol 3-phosphate  (cytosol)

40. anteisoheptadecanoyl-1-acylglycerol-3-phosphate O-acyltransferase, EC 2.3.1.51
   fa12coa + 1-anteisoheptadecanoyl-sn-glycerol 3-phosphate → H+ + CoA + 1,2-dianteisoheptadecanoyl-sn-glycerol 3-phosphate  (cytosol)

41. anteisoheptadecanoyl-phosphatidate cytidylyltransferase, EC 2.7.7.41
   CTP + 1,2-dianteisoheptadecanoyl-sn-glycerol 3-phosphate ⇌ H+ + PPi + CDP-1,2-dianteisoheptadecanoylglycerol  (cytosol)

42. anteisoheptadecanoyl-CDPdiacylglycerol-serine O-phosphatidyltransferase, EC 2.7.8.8
   L-Serine + CDP-1,2-dianteisoheptadecanoylglycerol → 2 H+ + CMP + Dianteisoheptadecanoylphosphatidylserine  (cytosol)

43. anteisoheptadecanoyl-phosphatidylserine decarboxylase, EC 4.1.1.65
   2 H+ + Dianteisoheptadecanoylphosphatidylserine ⇌ CO2 + Dianteisoheptadecanoylphosphatidylethanolamine  (cytosol)

44. anteisoheptadecanoyl-CDPdiacylglycerol:sn-glycerol-3-phosphate 3-phosphatidyltransferase, EC 2.7.8.5
   Glycerol-3-phosphate + CDP-1,2-dianteisoheptadecanoylglycerol ⇌ CMP + Dianteisoheptadecanoylphosphatidylglycerophosphate  (cytosol)

45. anteisoheptadecanoyl-Phosphatidylglycerophosphate phosphohydrolase, EC 3.1.3.27
   H2O + Dianteisoheptadecanoylphosphatidylglycerophosphate → H+ + Phosphate + Dianteisoheptadecanoylphosphatidylglycerol  (cytosol)

46. Tetradecanoate transport via proton symport
   H+ [extracellular space] + Myristic acid [extracellular space] ⇌ H+ [cytosol] + Myristic acid [cytosol]

47. Peptidoglycan subunit synthesis
   Undecaprenyl-diphospho-N-acetylmuramoyl--N-acetylglucosamine-L-ala-D-glu-meso-2-6-diaminopimeloyl-D-ala-D-ala + Peptidoglycan polymer (n-1 subunits) ⇌ Bactoprenyl diphosphate + Peptidoglycan polymer (n subunits)  (cytosol)

48. Undecaprenyl-diphosphate phosphohydrolase, EC 3.6.1.27
   H2O + Bactoprenyl diphosphate → 2 H+ + Phosphate + Undecaprenylphosphate  (cytosol)

49. alanine racemase, EC 5.1.1.10, 5.1.1.1
   L-Alanine ⇌ D-Alanine  (cytosol)

50. L-Alanine:2-oxoglutarate aminotransferase, EC 2.6.1.2
   2-Oxoglutarate + L-Alanine ⇌ Pyruvate + L-Glutamate  (cytosol)

51. 3-deoxy-D-manno-octulosonate D-arabinose-lyase (pyruvate-forming), EC 4.1.2.23
   KDO ⇌ Pyruvate + D-Arabinose  (cytosol)

52. 2-dehydro-3-deoxy-D-gluconate D-glyceraldehyde-lyase (pyruvate-forming), EC 4.1.2.-, 4.1.2.51
   2-keto-3-deoxygluconate ⇌ Pyruvate + D-Glyceraldehyde  (cytosol)

53. pyruvate reversible transport via proton symport
   H+ [extracellular space] + Pyruvate [extracellular space] ⇌ H+ [cytosol] + Pyruvate [cytosol]

54. Glyceraldehyde transport via diffusion (extracellular to periplasm)
   D-Glyceraldehyde [cytosol] ⇌ D-Glyceraldehyde [extracellular space]

55. D-arabinose aldose-ketose-isomerase, EC 5.3.1.3
   D-Arabinose ⇌ D-Ribulose  (cytosol)

56. D-arabinitol:NAD+ 2-oxidoreductase (D-ribulose-forming), EC 1.1.1.250
   NAD + D-Lyxitol ⇌ H+ + NADH + D-Ribulose  (cytosol)

57. ATP:L-glutamate 1-phosphotransferase, EC 2.7.2.13
   H+ + ATP + L-Glutamate ⇌ ADP + L-Glutamyl 1-phosphate  (cytosol)

58. glutamate racemase, EC 5.1.1.3
   L-Glutamate ⇌ D-Glutamate  (cytosol)

59. L-Glutamate:L-cysteine gamma-ligase (ADP-forming), EC 6.3.2.2
   ATP + L-Glutamate + L-Cysteine → H+ + ADP + Phosphate + gamma-Glutamylcysteine  (cytosol)

60. gamma-L-Glutamyl-L-cysteine:glycine ligase (ADP-forming), EC 6.3.2.3
   ATP + Glycine + gamma-Glutamylcysteine → H+ + ADP + Phosphate + GSH  (cytosol)

61. beta-alanine:2-oxoglutarate aminotransferase, EC 2.6.1.19, 2.6.1.55
   2-Oxoglutarate + beta-Alanine ⇌ L-Glutamate + 3-Oxopropanoate  (cytosol)

62. 7,8-dihydropteroate:L-glutamate ligase (ADP-forming), EC 6.3.2.12
   ATP + L-Glutamate + Dihydropteroate → H+ + ADP + Phosphate + Dihydrofolate  (cytosol)

63. 5,6,7,8-Tetrahydrofolate:NAD+ oxidoreductase, EC 1.5.1.3, 1.5.1.4
   NAD + Tetrahydrofolate ⇌ H+ + NADH + Dihydrofolate  (cytosol)

64. GLUt2
   H+ [extracellular space] + L-Glutamate [extracellular space] ⇌ H+ [cytosol] + L-Glutamate [cytosol]

65. Biotin ABC transporter
   H2O [cytosol] + ATP [cytosol] + BIOT [extracellular space] → H+ [cytosol] + ADP [cytosol] + Phosphate [cytosol] + BIOT [cytosol]
   Genes: k141_68802_922_1749

66. Pantothenate reversible transport via proton symport
   H+ [extracellular space] + PAN [extracellular space] ⇌ H+ [cytosol] + PAN [cytosol]
   Genes: k141_68802_922_1755

67. Pantothenate sodium symporter (periplasm)
   Na+ [extracellular space] + PAN [extracellular space] ⇌ Na+ [cytosol] + PAN [cytosol]
   Genes: k141_68802_922_1755

68. iron (II) transport via ABC system
   H2O [cytosol] + ATP [cytosol] + Fe2+ [extracellular space] → H+ [cytosol] + ADP [cytosol] + Phosphate [cytosol] + Fe2+ [cytosol]
   Genes: k141_150128_2723_528 or k141_256089_4214_5833

69. protoheme ferro-lyase (protoporphyrin-forming), EC 4.99.1.1
   Fe2+ + Protoporphyrin ⇌ 2 H+ + Heme  (cytosol)

70. heme-transporting ATPase, EC 3.6.3.41
   H2O [cytosol] + ATP [cytosol] + Heme [cytosol] → H+ [cytosol] + ADP [cytosol] + Phosphate [cytosol] + Heme [extracellular space]
   Genes: k141_256089_1938_3635

71. Heme transport via ABC system
   H2O [cytosol] + ATP [cytosol] + Heme [extracellular space] → H+ [cytosol] + ADP [cytosol] + Phosphate [cytosol] + Heme [cytosol]
   Genes: k141_256089_1938_3635

72. sirohydrochlorin ferrochelatase
   Fe2+ + Sirohydrochlorin ⇌ 2 H+ + Siroheme  (cytosol)

73. glycine transport in/out via proton symport, EC 2.A.3.1.-
   H+ [extracellular space] + Glycine [extracellular space] ⇌ H+ [cytosol] + Glycine [cytosol]
   Genes: k141_254814_3006_4388

74. glycine transport in via sodium symport (periplasm)
   Na+ [extracellular space] + Glycine [extracellular space] ⇌ Glycine [cytosol] + Na+ [cytosol]
   Genes: k141_254814_3006_4388

75. S-Adenosyl-L-methionine:glycine N-methyltransferase, EC 2.1.1.20
   S-Adenosyl-L-methionine + Glycine ⇌ H+ + S-Adenosyl-homocysteine + Sarcosine  (cytosol)

76. S-Adenosyl-L-homocysteine hydrolase, EC 3.3.1.1
   H2O + S-Adenosyl-homocysteine ⇌ Homocysteine + Adenosine  (cytosol)

77. S-Adenosyl-L-methionine:uroporphyrin-III C-methyltransferase, EC 2.1.1.107
   2 S-Adenosyl-L-methionine + UroporphyrinogenIII ⇌ H+ + 2 S-Adenosyl-homocysteine + Precorrin 2  (cytosol)

78. S-adenosyl-L-methionine:N,N-dimethylglycine N-methyltransferase, EC 2.1.1.-, 2.1.1.157, 2.1.1.161
   H+ + BET + S-Adenosyl-homocysteine → S-Adenosyl-L-methionine + Dimethylglycine  (cytosol)

79. coproporphyrinogen-III:S-adenosyl-L-methionine oxidoreductase(decarboxylating), EC 1.3.98.3
   2 S-Adenosyl-L-methionine + CoproporphyrinogenIII → 2 CO2 + 2 L-Methionine + ProtoporphyrinogenIX + 2 5'-Deoxyadenosine  (cytosol)

80. protoporphyrinogen oxidase (anaerobic), EC 1.3.3.4
   3 Fumarate + ProtoporphyrinogenIX → 3 Succinate + Protoporphyrin  (cytosol)

81. Transport of succinate, extracellular, EC 2.A.56.-.-
   2 H+ [extracellular space] + Succinate [extracellular space] ⇌ 2 H+ [cytosol] + Succinate [cytosol]

82. 5-deoxyadenosine phosphorylase
   Phosphate + 5'-Deoxyadenosine → Adenine + 5-Deoxyribose-1-phosphate  (cytosol)

83. S-methyl-5-thioribose-1-phosphate isomerase
   5-Deoxyribose-1-phosphate ⇌ 5-deoxy-D-ribulose-1-phosphate-c0  (cytosol)

84. 5-deoxyribulose-1-phosphate aldolase, EC 4.1.2.62
   5-deoxy-D-ribulose-1-phosphate-c0 ⇌ Acetaldehyde + Glycerone-phosphate  (cytosol)

85. acetaldehyde transport via diffusion (extracellular to periplasm)
   Acetaldehyde [cytosol] ⇌ Acetaldehyde [extracellular space]

86. sn-Glycerol-3-phosphate:NAD+ 2-oxidoreductase, EC 1.1.1.8, 1.1.1.94
   H+ + NADH + Glycerone-phosphate → NAD + Glycerol-3-phosphate  (cytosol)

87. L-aspartate oxidase
   L-Aspartate + Glycerone-phosphate + FAD → 2 H2O + Phosphate + FADH2 + Quinolinate  (cytosol)

88. Nicotinate-nucleotide:pyrophosphate phosphoribosyltransferase (carboxylating), EC 2.4.2.19
   H+ + PRPP + Quinolinate → CO2 + PPi + Nicotinate ribonucleotide  (cytosol)

89. ATP:nicotinamide-nucleotide adenylyltransferase, EC 2.7.7.18
   ATP + Nicotinate ribonucleotide ⇌ PPi + Deamido-NAD  (cytosol)

90. Sedoheptulose 1,7-bisphosphate D-glyceraldehyde-3-phosphate-lyase, EC 4.1.2.13, 4.1.2.7
   Sedoheptulose 1,7-bisphosphate ⇌ Glycerone-phosphate + D-Erythrose4-phosphate  (cytosol)

91. sedoheptulose-7-phosphate:D-glyceraldehyde-3-phosphate glyceronetransferase, EC 2.2.1.2
   Glyceraldehyde3-phosphate + Sedoheptulose7-phosphate ⇌ D-fructose-6-phosphate + D-Erythrose4-phosphate  (cytosol)

92. 2-iminoacetate synthase
   S-Adenosyl-L-methionine + NADPH + L-Tyrosine → H+ + L-Methionine + NADP + p-Cresol + 5'-Deoxyadenosine + Iminoglycine  (cytosol)

93. thiazole synthase, EC 2.8.1.10
   1-deoxy-D-xylulose5-phosphate + C-terminal Gly-NH-CH(2)-C(O)SH residue + Iminoglycine → 2 H2O + (2R,5Z)-4-methyl-5-[2-(phosphonatooxy)ethylidene]-2,5-dihydro-1,3-thiazole-2-carboxylate + C-terminal Gly-Gly residue  (cytosol)

94. 2-(2-carboxy-4-methylthiazol-5-yl)ethyl phosphate isomerase, EC 5.3.99.10
   (2R,5Z)-4-methyl-5-[2-(phosphonatooxy)ethylidene]-2,5-dihydro-1,3-thiazole-2-carboxylate → 2-(2-Carboxy-4-methylthiazol-5-yl)ethyl phosphate  (cytosol)

95. thiamine-phosphate diphosphorylase, EC 2.5.1.3
   H+ + 4-Amino-2-methyl-5-diphosphomethylpyrimidine + 2-(2-Carboxy-4-methylthiazol-5-yl)ethyl phosphate → CO2 + PPi + Thiamine phosphate  (cytosol)

96. ATP:thiamin-phosphate phosphotransferase, EC 2.7.4.16
   H+ + ATP + Thiamine phosphate → ADP + TPP  (cytosol)

97. ATP:[ThiS] adenylyltransferase, EC 2.7.7.73, 2.7.7.M15
   ATP + C-terminal Gly-Gly residue → PPi + Adenylated-ThiS-Proteins  (cytosol)

98. dimethylglycine dehydrogenase, EC 1.5.99.2
   H2O + H+ + FAD + Dimethylglycine ⇌ Formaldehyde + FADH2 + Sarcosine  (cytosol)

99. formaldehyde transport via diffusion (extracellular to periplasm)
   Formaldehyde [cytosol] ⇌ Formaldehyde [extracellular space]

100. methanol:NAD+ oxidoreductase, EC 1.1.1.244
   NAD + Methanol ⇌ H+ + NADH + Formaldehyde  (cytosol)

101. Formaldehyde:NAD+ oxidoreductase, EC 1.2.1.46
   H2O + NAD + Formaldehyde → 2 H+ + Formate + NADH  (cytosol)

102. Formate oxidoreductase, EC 1.2.2.1
   NAD + 2 Formate + 2 Oxidizedferredoxin → H+ + 2 CO2 + NADH + 2 Reducedferredoxin  (cytosol)

103. sirohydrochlorin dehydrogenase
   NADP + Precorrin 2 ⇌ 2 H+ + NADPH + Sirohydrochlorin  (cytosol)

104. glycine transport in via proton symport (periplasm), EC 2.A.3.1.-
   H+ [extracellular space] + Glycine [extracellular space] ⇌ H+ [cytosol] + Glycine [cytosol]

105. potassium irreversible transport via proton symporter, EC 2.A.37.-.-
   H+ [cytosol] + K+ [extracellular space] ⇌ H+ [extracellular space] + K+ [cytosol]
   Genes: k141_159097_14778_13453

106. Na(+)-transporting ATPase, EC 3.6.3.7, 7.2.2.1, 7.2.2.3
   H2O [cytosol] + ATP [cytosol] + Na+ [cytosol] → H+ [cytosol] + ADP [cytosol] + Phosphate [cytosol] + Na+ [extracellular space]
   Genes: k141_157282_2872_1433 or k141_229698_13557_14882 or k141_229698_12595_13470 or k141_75654_6023_4665

107. Mercury (Hg+2) ABC transporter (periplasm)
   H2O [cytosol] + ATP [cytosol] + Hg2+ [cytosol] → H+ [cytosol] + ADP [cytosol] + Phosphate [cytosol] + Hg2+ [extracellular space]
   Genes: k141_219523_660_2780

108. Lead (Pb+2) ABC transporter
   H2O [cytosol] + ATP [cytosol] + Pb [cytosol] → H+ [cytosol] + ADP [cytosol] + Phosphate [cytosol] + Pb [extracellular space]
   Genes: k141_150128_2723_528 or k141_219523_660_2780

109. potassium sodium antiporter
   Na+ [extracellular space] + K+ [cytosol] ⇌ Na+ [cytosol] + K+ [extracellular space]
   Genes: k141_159097_14778_13453

110. NADH-Ubiquinone Oxidoreductase (Na+ translocating)
   H+ [cytosol] + NADH [cytosol] + 2 Na+ [cytosol] + Ubiquinone-8 [cytosol] → NAD [cytosol] + 2 Na+ [extracellular space] + Ubiquinol-8 [cytosol]
   Genes: k141_159097_14778_13453 or k141_227550_14283_12946

111. folate ABC transporter
   H2O [cytosol] + ATP [cytosol] + Folate [extracellular space] → H+ [cytosol] + ADP [cytosol] + Phosphate [cytosol] + Folate [cytosol]
   Genes: k141_68802_922_1749

112. H2Ot5
   H2O [extracellular space] ⇌ H2O [cytosol]

113. Ammonia transport via diffusion
   NH3 [extracellular space] ⇌ NH3 [cytosol]

114. CO2 transporter via diffusion
   CO2 [extracellular space] ⇌ CO2 [cytosol]

115. O2 transport via diffusion
   O2 [extracellular space] ⇌ O2 [cytosol]

116. 5-Methylthio-D-ribose transport in/out via proton symport
   H+ [extracellular space] + 5-Methylthio-D-ribose [extracellular space] ⇌ H+ [cytosol] + 5-Methylthio-D-ribose [cytosol]

117. acetate reversible transport via proton symport, EC 2.A.1.13.-
   H+ [extracellular space] + Acetate [extracellular space] ⇌ H+ [cytosol] + Acetate [cytosol]

118. UDP-3-O-[(3R)-3-hydroxymyristoyl]-N-acetylglucosamine amidohydrolase, EC 3.5.1.108
   H2O + UDP-3-O-(beta-hydroxymyristoyl)-N-acetylglucosamine ⇌ Acetate + UDP-3-O-(beta-hydroxymyristoyl)-D-glucosamine  (cytosol)

119. (3R)-3-hydroxymyristoyl-[acyl-carrier protein]:UDP-3-O-[(3R)-3-hydroxymyristoyl]-alpha-D-glucosamine N-acetyltransferase, EC 2.3.1.191
   UDP-3-O-(beta-hydroxymyristoyl)-D-glucosamine + HMA → H+ + ACP + UDP-2,3-bis(3-hydroxytetradecanoyl)glucosamine  (cytosol)

120. UDP-2,3-bis[(3R)-3-hydroxymyristoyl]-alpha-D-glucosamine 2,3-bis[(3R)-3-hydroxymyristoyl]-beta-D-glucosaminyl 1-phosphate phosphohydrolase, EC 3.6.1.54
   H2O + UDP-2,3-bis(3-hydroxytetradecanoyl)glucosamine → 2 H+ + UMP + Lipid X  (cytosol)

121. UDP-2,3-bis(3-hydroxytetradecanoyl)glucosamine:2,3-bis-(3-hydroxytetradecanoyl)-alpha-D-glucosaminyl-1-phosphate 2,3-bis(3-hydroxytetradecanoyl)-glucosaminyltransferase, EC 2.4.1.182
   UDP-2,3-bis(3-hydroxytetradecanoyl)glucosamine + Lipid X ⇌ UDP + Lipid A disaccharide  (cytosol)

122. ATP:2,3,2',3'-tetrakis(3-hydroxytetradecanoyl)-D-glucosaminyl-beta-D-1,6-glucosaminyl-alpha-phosphate 4-O'-phosphotransferase, EC 2.7.1.130
   ATP + Lipid A disaccharide → H+ + ADP + Lipid IV(A)  (cytosol)

123. CMP-3-deoxy-D-manno-oct-2-ulosonate:lipid IVA 3-deoxy-D-manno-oct-2-ulosonate transferase, EC 2.4.99.12
   CMP-KDO + Lipid IV(A) → H+ + CMP + KDO-lipid IV(A)  (cytosol)

124. CMP-3-deoxy-D-manno-oct-2-ulosonate:(KDO)-lipid IVA 3-deoxy-D-manno-oct-2-ulosonate transferase, EC 2.4.99.13
   CMP-KDO + KDO-lipid IV(A) → H+ + CMP + kdo2-lipid iva  (cytosol)

125. Endotoxin Synthesis (lauroyl transferase), EC 2.3.1.-, 2.3.1.241
   Dodecanoyl-ACP + kdo2-lipid iva → ACP + Lauroyl-KDO2-lipid IV(A)  (cytosol)

126. Endotoxin Synthesis (myristoyl transferase), EC 2.3.1.-
   Myristoyl-ACP + Lauroyl-KDO2-lipid IV(A) → ACP + kdo2-lipid a  (cytosol)

127. heptosyltransferase I (LPS core synthesis), EC 2.4.-.-
   ADP-L-glycero-D-manno-heptose + kdo2-lipid a → ADP + heptosyl-kdo2-lipidA  (cytosol)

128. heptosyltransferase II (LPS core synthesis), EC 2.-.-.-
   ADP-L-glycero-D-manno-heptose + heptosyl-kdo2-lipidA ⇌ ADP + heptosyl-heptosyl-kdo2-lipidA  (cytosol)

129. LPS heptose kinase I (LPS core synthesis)
   ATP + heptosyl-heptosyl-kdo2-lipidA → H+ + ADP + phospho-heptosyl-heptosyl-kdo2-lipidA  (cytosol)

130. heptosyltransferase III (LPS core synthesis)
   ADP-L-glycero-D-manno-heptose + phospho-heptosyl-heptosyl-kdo2-lipidA ⇌ ADP + heptosyl-phospho-heptosyl-heptosyl-kdo2-lipidA  (cytosol)

131. LPS heptose kinase II (LPS core synthesis)
   ATP + heptosyl-phospho-heptosyl-heptosyl-kdo2-lipidA → H+ + ADP + phospho-heptosyl-phospho-heptosyl-heptosyl-kdo2-lipidA  (cytosol)

132. 3-deoxy-D-manno-octulosonic acid transferase III (LPS core biosynthesis)
   CMP-KDO + phospho-heptosyl-phospho-heptosyl-heptosyl-kdo2-lipidA → H+ + CMP + kdo-phospho-heptosyl-phospho-heptosyl-heptosyl-kdo2-lipidA  (cytosol)

133. rhamnosyltransferase I (LPS core biosynthesis)
   4 H+ + kdo-phospho-heptosyl-phospho-heptosyl-heptosyl-kdo2-lipidA + dTDP-rhamnose → dTDP + inner core oligosaccharide lipid A  (cytosol)

134. ATP:dTDP phosphotransferase, EC 2.7.4.6
   ATP + dTDP ⇌ ADP + TTP  (cytosol)

135. dTTP:alpha-D-glucose-1-phosphate thymidylyltransferase, EC 2.7.7.24
   Glucose-1-phosphate + TTP ⇌ PPi + dTDPglucose  (cytosol)

136. dTDPglucose 4,6-hydro-lyase, EC 4.2.1.46
   dTDPglucose → H2O + dTDP-4-oxo-6-deoxy-D-glucose  (cytosol)

137. dTDP-6-deoxy-L-mannose:NADP+ 4-oxidoreductase (3,5-epimerizing), EC 1.1.1.-
   NADP + dTDP-rhamnose ⇌ H+ + NADPH + dTDP-4-oxo-6-deoxy-D-glucose  (cytosol)

138. ATP:dTMP phosphotransferase, EC 2.7.4.12, 2.7.4.13, 2.7.4.9
   H+ + ATP + dTMP ⇌ ADP + dTDP  (cytosol)

139. glucosyltransferase I (LPS core synthesis)
   UDP-glucose + inner core oligosaccharide lipid A → 4 H+ + UDP + glucosyl-inner core oligosaccharide lipid A  (cytosol)

140. galactosyltransferase I (LPS core synthesis)
   UDP-glucose + glucosyl-inner core oligosaccharide lipid A ⇌ UDP + galactosyl-glucosyl-inner core oligosaccharide lipid A  (cytosol)

141. glucosyltransferase II (LPS core synthesis)
   UDP-glucose + galactosyl-glucosyl-inner core oligosaccharide lipid A ⇌ UDP + glucosyl-galactosyl-glucosyl-inner core oligosaccharide lipid A  (cytosol)

142. glucosyltransferase III (LPS core synthesis)
   UDP-glucose + glucosyl-galactosyl-glucosyl-inner core oligosaccharide lipid A ⇌ UDP + glucosyl-glucosyl-galactosyl-glucosyl-inner core oligosaccharide lipid A  (cytosol)

143. heptosyltransferase IV (LPS core synthesis)
   ADP-L-glycero-D-manno-heptose + glucosyl-glucosyl-galactosyl-glucosyl-inner core oligosaccharide lipid A ⇌ ADP + core oligosaccharide lipid A  (cytosol)

144. propionate transp or t in via proton symp or t, EC 2.A.20.-.-
   H+ [extracellular space] + Propionate [extracellular space] ⇌ H+ [cytosol] + Propionate [cytosol]

145. Urea transport via facilitate diffusion
   Urea [extracellular space] ⇌ Urea [cytosol]

146. (R)-Propane-1,2-diol transport via diffusion (extracellular to periplasm)
   (R)-1,2-Propanediol [cytosol] ⇌ (R)-1,2-Propanediol [extracellular space]

147. (S)-Propane-1,2-diol transport via diffusion (extracellular to periplasm)
   1,2-Propanediol [cytosol] ⇌ 1,2-Propanediol [extracellular space]

148. Cyanide transport via diffusion (extracellular to periplasm)
   HCN [cytosol] ⇌ HCN [extracellular space]

149. Dimethyl sulfoxide transport via diffusion (extracellular to periplasm)
   DMSO [cytosol] ⇌ DMSO [extracellular space]

150. Dimethyl sulfide transport via diffusion (extracellular to periplasm)
   Methyl sulfide [cytosol] ⇌ Methyl sulfide [extracellular space]

151. ethanol transport via diffusion (extracellular to periplasm)
   Ethanol [cytosol] ⇌ Ethanol [extracellular space]

152. hydrogen peroxide transport via diffusion (external)
   H2O2 [cytosol] ⇌ H2O2 [extracellular space]

153. h2s transport (periplasm)
   H+ [cytosol] + H2S [cytosol] ⇌ H+ [extracellular space] + H2S [extracellular space]

154. hydrogen transport via diffusion (extracellular to periplasm)
   H2 [cytosol] ⇌ H2 [extracellular space]

155. Indole transport via diffusion (extracellular to periplasm)
   indol [cytosol] ⇌ indol [extracellular space]

156. molybdate transport via diffusion (extracellular to periplasm)
   Molybdate [cytosol] ⇌ Molybdate [extracellular space]

157. nitrious oxide transport via diffusion (extracellular to periplasm)
   Nitrous oxide [cytosol] ⇌ Nitrous oxide [extracellular space]

158. nitric oxide transport via diffusion (extracellular to periplasm)
   NO [cytosol] ⇌ NO [extracellular space]

159. propanal transport via diffusion (extracellular to periplasm)
   Propanal [cytosol] ⇌ Propanal [extracellular space]

160. Trimethylamine N-oxide transport via diffusion (extracellular to periplasm)
   (CH3)3NO [cytosol] ⇌ (CH3)3NO [extracellular space]

161. Methanethiol Transport
   MTTL [extracellular space] ⇌ MTTL [cytosol]

162. Methane Transport
   Methane [extracellular space] ⇌ Methane [cytosol]

163. Methanol diffusion
   Methanol [extracellular space] ⇌ Methanol [cytosol]

164. Nitrogen exchange, diffusion
   N2 [extracellular space] ⇌ N2 [cytosol]

165. Ex16
   hn [extracellular space] ⇌ hn [cytosol]

166. TrnRxn_cpd03662
   n-Butanol [cytosol] ⇌ n-Butanol [extracellular space]

167. Acetone diffusion
   Acetone [cytosol] ⇌ Acetone [extracellular space]

168. rxn90023_c0
   1,3-Propanediol [cytosol] ⇌ 1,3-Propanediol [extracellular space]

169. 5-aminolevulinate hydro-lyase (adding 5-aminolevulinate and cyclizing; porphobilinogen-forming), EC 4.2.1.24
   2 5-Aminolevulinate → 2 H2O + H+ + Porphobilinogen  (cytosol)

170. porphobilinogen:(4-[2-carboxyethyl]-3-[carboxymethyl]pyrrol-2-yl)methyltransferase (hydrolysing), EC 2.5.1.61, 4.3.1.8
   H2O + 4 Porphobilinogen → 4 NH3 + Hydroxymethylbilane  (cytosol)

171. Hydroxymethylbilane hydro-lyase(cyclizing), EC 4.2.1.75
   Hydroxymethylbilane ⇌ H2O + UroporphyrinogenIII  (cytosol)

172. Uroporphyrinogen-III carboxy-lyase, EC 4.1.1.37
   4 H+ + UroporphyrinogenIII → 4 CO2 + CoproporphyrinogenIII  (cytosol)